# De Novo Triacylglycerol Biosynthesis TG(16:0/22:2(13Z,16Z)/22:5(7Z,10Z,13Z,16Z,19Z)) (SMP0018043, PW018918)

Organism: Homo sapiens
Category: Metabolic

## Description
A triglyceride (TG, triacylglycerol, TAG, or triacylglyceride) is an ester derived from glycerol and three fatty acids. Triglycerides are the main constituents of body fat in humans and other animals, as well as vegetable fat. They are also present in the blood to enable the bidirectional transference of adipose fat and blood glucose from the liver, and are a major component of human skin oils. (Wikipedia) De novo biosynthesis of triglycerides is also known as the phosphatidic acid pathway, and it is mainly associated with the liver and adipose tissue. All membrane-localized enzymes are coloured dark green in the image. First, dihydroxyacetone phosphate (or glycerone phosphate) from glycolysis is used by the cytosolic enzyme glycerol-3-phosphate dehydrogenase [NAD(+)] to synthesize sn-glycerol 3-phosphate. Second, the mitochondrial outer membrane enzyme glycerol-3-phosphate acyltransferase esterifies an acyl-group to the sn-1 position of sn-glycerol 3-phosphate to form 1-acyl-sn-glycerol 3-phosphate (lysophosphatidic acid or LPA). The next three steps are localized to the endoplasmic reticulum membrane. The enzyme 1-acyl-sn-glycerol-3-phosphate acyltransferase converts LPA into phosphatidic acid (1,2-diacyl-sn-glycerol 3-phosphate) by esterifying an acyl-group to the sn-2 position of the glycerol backbone. Next, magnesium-dependent phosphatidate phosphatase catalyzes the conversion of phosphatidic acid into diacylglycerol. Last, the enzyme diacylglycerol O-acyltransferase synthesizes triacylglycerol from diacylglycerol and a fatty acyl-CoA.

## Proteins
Glycerol-3-phosphate acyltransferase 1, mitochondrial (GPAM, Q9HCL2); Glycerol-3-phosphate dehydrogenase [NAD(+)], cytoplasmic (GPD1, P21695); 1-acyl-sn-glycerol-3-phosphate acyltransferase alpha (AGPAT1, Q99943); Diacylglycerol O-acyltransferase 1 (DGAT1, O75907); Phosphatidate phosphatase LPIN1 (LPIN1, Q14693)

## Metabolites
Clupanodonoyl-CoA; Coenzyme A; DG(16:0/22:2(13Z,16Z)/0:0); Dihydroxyacetone phosphate; Docosadienoyl-CoA; Glycerol 3-phosphate; Hydrogen Ion; LPA(16:0/0:0); NAD; NADH; PA(16:0/22:2(13Z,16Z)); Palmityl-CoA; Phosphate; TG(16:0/22:2(13Z,16Z)/22:5(7Z,10Z,13Z,16Z,19Z)); Water

## Reactions
1. NADH + Dihydroxyacetone phosphate + Hydrogen Ion => NAD + Glycerol 3-phosphate; catalysed by Glycerol-3-phosphate dehydrogenase [NAD(+)], cytoplasmic (GPD1)
2. Palmityl-CoA + Glycerol 3-phosphate => Coenzyme A + LPA(16:0/0:0); catalysed by Glycerol-3-phosphate acyltransferase 1, mitochondrial (GPAM)
3. LPA(16:0/0:0) + Docosadienoyl-CoA => Coenzyme A + PA(16:0/22:2(13Z,16Z)); catalysed by 1-acyl-sn-glycerol-3-phosphate acyltransferase alpha (AGPAT1)
4. PA(16:0/22:2(13Z,16Z)) + Water => DG(16:0/22:2(13Z,16Z)/0:0) + Phosphate; catalysed by Phosphatidate phosphatase LPIN1 (LPIN1)
5. DG(16:0/22:2(13Z,16Z)/0:0) + Clupanodonoyl-CoA => Coenzyme A + TG(16:0/22:2(13Z,16Z)/22:5(7Z,10Z,13Z,16Z,19Z)); catalysed by Diacylglycerol O-acyltransferase 1 (DGAT1)

## Linked pathways
Glycolysis via Dihydroxyacetone phosphate

## References
PMID 18238778, PMID 21873652, PMID 16214399, PMID 8944226, PMID 24549054, PMID 7772607, PMID 14702039, PMID 17974005